One subsystem of 28026.0 (lanl/friendlyNets), a genome-scale metabolic model of Bifidobacterium pseudocatenulatum: 3 reactions and 3 genes.
The model file names no subsystems; reactions are grouped by the subsystem or pathway that their identifiers have in BiGG, VMH, KEGG or MetaCyc, so a group may be only a fragment of its pathway.

reaction | equation | compartment | EC | gene rule | PMID
Sedoheptulose 1,7-bisphosphate D-glyceraldehyde-3-phosphate-lyase | Sedoheptulose 1,7-bisphosphate ⇌ D-Erythrose4-phosphate + Glycerone-phosphate | cytosol | 4.1.2.-, 4.1.2.13 | QTL81644.1 | -
D-Fructose 6-phosphate:D-glyceraldehyde-3-phosphate glycolaldehyde transferase | D-fructose-6-phosphate + Glyceraldehyde3-phosphate ⇌ D-Xylulose5-phosphate + D-Erythrose4-phosphate | cytosol | 2.2.1.1 | QTL80864.1 | -
D-fructose-6-phosphate D-erythrose-4-phosphate-lyase (adding phosphate; acetyl-phosphate-forming) | Phosphate + D-fructose-6-phosphate → H2O + Acetylphosphate + D-Erythrose4-phosphate | cytosol | 4.1.2.22 | QTL82272.1 | -

Subsystem: Carbon fixation in photosynthetic organisms